AGORA2 Lactobacillus delbrueckii subsp bulgaricus ND02: Glycerophospholipid metabolism (part 2 of 2)
Organism: Lactobacillus delbrueckii subsp bulgaricus ND02
161 reactions and 48 genes.
Reactions are grouped by the subsystem they have in other AGORA2 strains.

80. isopentadecanoyl-phosphatidate cytidylyltransferase, EC 2.7.7.41
   CTP + H+ + 1,2-diisopentadecanoyl-sn-glycerol 3-phosphate (13-methyl-tetradecanoyl, iso-C15) -> CDP-1,2-diisopentadecanoylglycerol (13-methyl-tetradecanoyl, iso-C15) + Diphosphate  (cytoplasm)
   Genes: WP_002876734.1 or LDBND_RS06445

81. isopentadecanoyl-CDPdiacylglycerolsn-glycerol-3-phosphate 3-phosphatidyltransferase, EC 2.7.8.5
   CDP-1,2-diisopentadecanoylglycerol (13-methyl-tetradecanoyl, iso-C15) + Glycerol 3-phosphate -> CMP + H+ + Phosphatidylglycerophosphate (13-methyltetradecanoyl, iso-C15)  (cytoplasm)
   Genes: LDBND_RS02675 or WP_002877019.1

82. isohexadecanoyl-glycerol-3-phosphate O-acyltransferase, EC 2.3.1.15
   Glycerol 3-phosphate + H+ + fa6coa,Iso-C16:0 CoA Isohexadecanoyl-CoA -> 1-isohexadecanoyl-sn-glycerol 3-phosphate (14-methyl-pentadecanoyl, iso-C16) + CoA  (cytoplasm)
   Genes: LDBND_RS06660 and LDBND_RS04480

83. isohexadecanoyl-1-acylglycerol-3-phosphate O-acyltransferase, EC 2.3.1.51
   1-isohexadecanoyl-sn-glycerol 3-phosphate (14-methyl-pentadecanoyl, iso-C16) + fa6coa,Iso-C16:0 CoA Isohexadecanoyl-CoA -> CoA + H+ + 1,2-diisohexadecanoyl-sn-glycerol 3-phosphate (14-methyl-pentadecanoyl, iso-C16)  (cytoplasm)
   Genes: LDBND_RS06480 or WP_013438934.1 or WP_003615448.1

84. isohexadecanoyl-phosphatidate cytidylyltransferase, EC 2.7.7.41
   CTP + H+ + 1,2-diisohexadecanoyl-sn-glycerol 3-phosphate (14-methyl-pentadecanoyl, iso-C16) -> CDP-1,2-diisohexadecanoylglycerol (14-methyl-pentadecanoyl, iso-C16) + Diphosphate  (cytoplasm)
   Genes: WP_002876734.1 or LDBND_RS06445

85. isohexadecanoyl-CDPdiacylglycerolsn-glycerol-3-phosphate 3-phosphatidyltransferase, EC 2.7.8.5
   CDP-1,2-diisohexadecanoylglycerol (14-methyl-pentadecanoyl, iso-C16) + Glycerol 3-phosphate -> CMP + H+ + Phosphatidylglycerophosphate (14-methylpentadecanoyl, iso-C16)  (cytoplasm)
   Genes: WP_002877019.1 or LDBND_RS02675

86. isoheptadecanoyl-glycerol-3-phosphate O-acyltransferase, EC 2.3.1.15
   Glycerol 3-phosphate + fa11coa, Iso-C17:0 CoA Isoheptadecanoyl-CoA -> 1-isoheptadecanoyl-sn-glycerol 3-phosphate (15-methyl-hexadecanoyl, iso-C17) + CoA  (cytoplasm)
   Genes: LDBND_RS04480 and LDBND_RS06660

87. isoheptadecanoyl-1-acylglycerol-3-phosphate O-acyltransferase, EC 2.3.1.51
   1-isoheptadecanoyl-sn-glycerol 3-phosphate (15-methyl-hexadecanoyl, iso-C17) + fa11coa, Iso-C17:0 CoA Isoheptadecanoyl-CoA -> CoA + 1,2-diisoheptadecanoyl-sn-glycerol 3-phosphate (15-methyl-hexadecanoyl, iso-C17)  (cytoplasm)
   Genes: LDBND_RS06480 or WP_003615448.1 or WP_013438934.1

88. isoheptadecanoyl-phosphatidate cytidylyltransferase, EC 2.7.7.41
   CTP + H+ + 1,2-diisoheptadecanoyl-sn-glycerol 3-phosphate (15-methyl-hexadecanoyl, iso-C17) -> CDP-1,2-diisoheptadecanoylglycerol (15-methyl-hexadecanoyl, iso-C17) + Diphosphate  (cytoplasm)
   Genes: LDBND_RS06445 or WP_002876734.1

89. isoheptadecanoyl-CDPdiacylglycerolsn-glycerol-3-phosphate 3-phosphatidyltransferase, EC 2.7.8.5
   CDP-1,2-diisoheptadecanoylglycerol (15-methyl-hexadecanoyl, iso-C17) + Glycerol 3-phosphate -> CMP + H+ + Phosphatidylglycerophosphate (15-methyl-hexadecanoyl, iso-C17)  (cytoplasm)
   Genes: WP_002877019.1 or LDBND_RS02675

90. isoheptadecanoyl-Phosphatidylglycerophosphate phosphohydrolase, EC 3.1.3.27
   H2O + Phosphatidylglycerophosphate (15-methyl-hexadecanoyl, iso-C17) -> Phosphatidylglycerol (15-methyl-hexadecanoyl, iso-C17) + phosphate  (cytoplasm)

91. isoheptadecanoyl-CDPdiacylglycerol-serine O-phosphatidyltransferase, EC 2.7.8.8
   CDP-1,2-diisoheptadecanoylglycerol (15-methyl-hexadecanoyl, iso-C17) + L-serine -> CMP + H+ + Phosphatidylserine (15-methyl-hexadecanoyl, iso-C17)  (cytoplasm)

92. isoheptadecanoyl-phosphatidylserine decarboxylase, EC 4.1.1.65
   H+ + Phosphatidylserine (15-methyl-hexadecanoyl, iso-C17) -> CO2 + Phosphatidylethanolamine (15-methyl-hexadecanoyl, iso-C17)  (cytoplasm)

93. glycerol-3-phosphate cytidylyltransferase, EC 2.7.7.39
   CTP + Glycerol 3-phosphate + H+ -> CDPglycerol + Diphosphate  (cytoplasm)
   Genes: LDBND_RS09175 or WP_003616083.1

94. Glycerol-3-Phosphate Dehydrogenase (NAD), EC 1.1.1.94
   Glycerol 3-phosphate + NAD+ <-> Dihydroxyacetone phosphate + H+ + NADH  (cytoplasm)
   Genes: LDBND_RS02740 or LDBND_RS09265 or LDBND_RS09265 or LDBND_RS02740

95. Alkaline Phosphatase, EC 3.1.3.1
   Dihydroxyacetone phosphate + H2O -> glycerone + phosphate  (cytoplasm)
   Genes: WP_013439636.1 or LDBND_RS05380 or WP_013439297.1

96. Acyl-CoA:glycerone-phosphate O-acyltransferase
   Acyl coenzyme A + Dihydroxyacetone phosphate <-> 1-acylglycerone 3-phosphate(2-) + CoA + H+  (cytoplasm)
   Genes: WP_041811884.1 or LDBND_RS06950 or WP_013439625.1 or LDBND_RS05325

97. glycerol-3-phosphate dehydrogenase (NADP), EC 1.1.1.94
   Glycerol 3-phosphate + NADP+ -> Dihydroxyacetone phosphate + H+ + NADPH  (cytoplasm)
   Genes: LDBND_RS09265 or LDBND_RS02740 or LDBND_RS02740 or LDBND_RS09265

98. glycerol-3-phosphate dehydrogenase (ubiquinone-8), EC 1.1.99.5
   Glycerol 3-phosphate + Ubiquinone-8 -> Dihydroxyacetone phosphate + Ubiquinol-8  (cytoplasm)
   Genes: WP_003616107.1 or WP_013439251.1

99. glycerol 3 phosphate dehydrogenase FAD, EC 1.1.5.3
   FAD + Glycerol 3-phosphate -> Dihydroxyacetone phosphate + FADH2  (cytoplasm)
   Genes: WP_013439251.1 or WP_003616107.1

100. Phosphatidylserine syntase (n-C18:0), EC 2.7.8.8
   CDP-1,2-dioctadecanoylglycerol + L-serine -> CMP + H+ + phosphatidylserine (dioctadecanoyl, n-C18:0)  (cytoplasm)

101. Phosphatidylserine decarboxylase (n-C18:0), EC 4.1.1.65
   H+ + phosphatidylserine (dioctadecanoyl, n-C18:0) -> CO2 + phosphatidylethanolamine (dioctadecanoyl, n-C18:0)  (cytoplasm)

102. apolipoprotein N acyl transferase, EC 2.3.1.-
   Acetyl-CoA + H2O + 2,3,4,5-Tetrahydrodipicolinate <-> N Acetyl L 2 amino 6 oxopimelate + CoA  (cytoplasm)
   Genes: 767455.3.1038.peg or 767455.3.1160.peg or 767455.3.384.peg

103. CTP:D-fructose-6-phosphate 1-phosphotransferase
   CTP + D-Fructose 6-phosphate <-> CDP + D-Fructose 1,6-bisphosphate + H+  (cytoplasm)
   Genes: LDBND_RS10515 or LDBND_RS10520

104. diacylglycerol kinase (n-C12:0), EC 2.7.1.107
   1,2-Diacyl-sn-glycerol (didodecanoyl, n-C12:0) + ATP -> ADP + H+ + 1,2-didodecanoyl-sn-glycerol 3-phosphate  (cytoplasm)
   Genes: WP_003617024.1 or WP_013439366.1

105. diacylglycerol kinase (n-C14:0), EC 2.7.1.107
   1,2-Diacyl-sn-glycerol (ditetradecanoyl, n-C14:0) + ATP -> ADP + H+ + 1,2-ditetradecanoyl-sn-glycerol 3-phosphate  (cytoplasm)
   Genes: WP_003617024.1 or WP_013439366.1

106. diacylglycerol kinase (n-C14:1), EC 2.7.1.107
   1,2-Diacyl-sn-glycerol (ditetradec-7-enoyl, n-C14:1) + ATP -> ADP + H+ + 1,2-ditetradec-7-enoyl-sn-glycerol 3-phosphate  (cytoplasm)
   Genes: WP_003617024.1 or WP_013439366.1

107. diacylglycerol kinase (n-C16:0), EC 2.7.1.107
   1,2-Diacyl-sn-glycerol (dihexadecanoyl, n-C16:0) + ATP -> ADP + H+ + 1,2-dihexadecanoyl-sn-glycerol 3-phosphate  (cytoplasm)
   Genes: WP_013439366.1 or WP_003617024.1

108. diacylglycerol kinase (n-C16:1), EC 2.7.1.107
   1,2-Diacyl-sn-glycerol (dihexadec-9-enoyl, n-C16:1) + ATP -> ADP + H+ + 1,2-dihexadec-9-enoyl-sn-glycerol 3-phosphate  (cytoplasm)
   Genes: WP_003617024.1 or WP_013439366.1

109. diacylglycerol kinase (n-C18:0), EC 2.7.1.107
   1,2-Diacyl-sn-glycerol (dioctadecanoyl, n-C18:0) + ATP -> ADP + H+ + 1,2-dioctadecanoyl-sn-glycerol 3-phosphate  (cytoplasm)
   Genes: WP_013439366.1 or WP_003617024.1

110. diacylglycerol kinase (n-C18:1), EC 2.7.1.107
   1,2-Diacyl-sn-glycerol (dioctadec-11-enoyl, n-C18:1) + ATP -> ADP + H+ + 1,2-dioctadec-11-enoyl-sn-glycerol 3-phosphate  (cytoplasm)
   Genes: WP_003617024.1 or WP_013439366.1

111. Ethanolamine-Phosphate Cytidylyltransferase, EC 2.7.7.14
   (2-Aminoethyl)phosphonate + CTP + H+ -> CMP-2-aminoethylphosphonate + Diphosphate  (cytoplasm)
   Genes: LDBND_RS07155

112. Glycerophosphodiester Phosphodiesterase (Glycerophosphocholine), EC 3.1.4.2, 3.1.4.46
   sn-Glycero-3-phosphocholine + H2O -> Choline + Glycerol 3-phosphate + H+  (cytoplasm)
   Genes: WP_013440145.1 or LDBND_RS09115 or LDBND_RS09085

113. Choline dehydrogenase (NADP)
   Choline + NADP+ <-> betaine aldehyde + H+ + NADPH  (cytoplasm)
   Genes: LDBND_RS05485 or LDBND_RS04145 or LDBND_RS04880

114. Choline Kinase, EC 2.7.1.32
   ATP + Choline -> ADP + choline phosphate(1-) + H+  (cytoplasm)
   Genes: WP_013439493.1 or LDBND_RS04515

115. anteisoheptadecanoyl-Diacylglycerol kinase, EC 2.7.1.107
   1,2-Dianteisoheptadecanoyl-sn-glycerol + ATP -> ADP + H+ + 1,2-dianteisoheptadecanoyl-sn-glycerol 3-phosphate (14-methyl-hexadecanoyl, anteiso-C17)  (cytoplasm)
   Genes: WP_013439366.1 or WP_003617024.1

116. anteisopentadecanoyl-Diacylglycerol kinase, EC 2.7.1.107
   1,2-Dianteisopentadecanoyl-sn-glycerol + ATP -> ADP + H+ + 1,2-dianteisopentadecanoyl-sn-glycerol 3-phosphate (12-methyl-tetradecanoyl, anteiso-C15)  (cytoplasm)
   Genes: WP_003617024.1 or WP_013439366.1

117. isoheptadecanoyl-Diacylglycerol kinase, EC 2.7.1.107
   1,2-Diisoheptadecanoyl-sn-glycerol + ATP -> ADP + H+ + 1,2-diisoheptadecanoyl-sn-glycerol 3-phosphate (15-methyl-hexadecanoyl, iso-C17)  (cytoplasm)
   Genes: WP_013439366.1 or WP_003617024.1

118. isohexadecanoyl-Diacylglycerol kinase, EC 2.7.1.107
   1,2-Diisohexadecanoyl-sn-glycerol + ATP -> ADP + H+ + 1,2-diisohexadecanoyl-sn-glycerol 3-phosphate (14-methyl-pentadecanoyl, iso-C16)  (cytoplasm)
   Genes: WP_003617024.1 or WP_013439366.1

119. isopentadecanoyl-Diacylglycerol kinase, EC 2.7.1.107
   1,2-Diisopentadecanoyl-sn-glycerol + ATP -> ADP + H+ + 1,2-diisopentadecanoyl-sn-glycerol 3-phosphate (13-methyl-tetradecanoyl, iso-C15)  (cytoplasm)
   Genes: WP_013439366.1 or WP_003617024.1

120. isotetradecanoyl-Diacylglycerol kinase, EC 2.7.1.107
   1,2-Diisotetradecanoyl-sn-glycerol + ATP -> ADP + H+ + 1,2-diisotetradecanoyl-sn-glycerol 3-phosphate (12-methyl-tridecanoyl, iso-C14)  (cytoplasm)
   Genes: WP_003617024.1 or WP_013439366.1

121. Lysolecithin 2,3-acylmutase
   2-Acyl-Sn-Glycero-3-Phosphocholine <-> lysophosphatidylcholine  (cytoplasm)
   Genes: LDBND_RS02915 or WP_013439268.1

122. Lysophospholipase L1 (2-acylglycerophosphoethanolamine, n-C12:0), EC 3.1.1.5
   1-Acyl-sn-glycero-3-phosphoethanolamine (n-C12:0) + H2O -> laurate + sn-Glycero-3-phosphoethanolamine + H+  (cytoplasm)
   Genes: LDBND_RS00490

123. Glycerophosphodiester phosphodiesterase (Glycerophosphoethanolamine), EC 3.1.4.46
   sn-Glycero-3-phosphoethanolamine + H2O -> Ethanolamine + Glycerol 3-phosphate + H+  (cytoplasm)
   Genes: LDBND_RS09085 or WP_013440145.1 or LDBND_RS09115

124. Lysophospholipase L1 (2-acylglycerophosphoethanolamine, n-C14:0), EC 3.1.1.5
   1-Acyl-sn-glycero-3-phosphoethanolamine (n-C14:0) + H2O -> sn-Glycero-3-phosphoethanolamine + H+ + tetradecanoate (n-C14:0)  (cytoplasm)
   Genes: LDBND_RS00490

125. Lysophospholipase L1 (2-acylglycerophosphoethanolamine, n-C14:1), EC 3.1.1.5
   1-Acyl-sn-glycero-3-phosphoethanolamine (n-C14:1) + H2O -> sn-Glycero-3-phosphoethanolamine + H+ + tetradecenoate (n-C14:1)  (cytoplasm)
   Genes: LDBND_RS00490

126. Lysophospholipase L1 (2-acylglycerophosphoethanolamine, n-C16:0), EC 3.1.1.5
   1-Acyl-sn-glycero-3-phosphoethanolamine (n-C16:0) + H2O -> sn-Glycero-3-phosphoethanolamine + H+ + Hexadecanoate (n-C16:0)  (cytoplasm)
   Genes: LDBND_RS00490

127. Lysophospholipase L1 (2-acylglycerophosphoethanolamine, n-C16:1), EC 3.1.1.5
   1-Acyl-sn-glycero-3-phosphoethanolamine (n-C16:1) + H2O -> sn-Glycero-3-phosphoethanolamine + H+ + Hexadecenoate (n-C16:1)  (cytoplasm)
   Genes: LDBND_RS00490

128. Lysophospholipase L1 (2-acylglycerophosphoethanolamine, n-C18:0), EC 3.1.1.5
   1-Acyl-sn-glycero-3-phosphoethanolamine (n-C18:0) + H2O -> sn-Glycero-3-phosphoethanolamine + H+ + octadecanoate (n-C18:0)  (cytoplasm)
   Genes: LDBND_RS00490

129. Lysophospholipase L1 (2-acylglycerophosphoethanolamine, n-C18:1), EC 3.1.1.5
   1-Acyl-sn-glycero-3-phosphoethanolamine (n-C18:1) + H2O -> sn-Glycero-3-phosphoethanolamine + H+ + octadecenoate (n-C18:1)  (cytoplasm)
   Genes: LDBND_RS00490

130. Lysophospholipase L1 (2-acylglycerophosphoglycerol, n-C12:0), EC 3.1.1.5
   1-Acyl-sn-glycero-3-phosphoglycerol (n-C12:0) + H2O -> laurate + Glycerophosphoglycerol + H+  (cytoplasm)
   Genes: LDBND_RS00490

131. Glycerophosphodiester phosphodiesterase (Glycerophosphoglycerol), EC 3.1.4.46
   Glycerophosphoglycerol + H2O -> Glycerol 3-phosphate + Glycerol + H+  (cytoplasm)
   Genes: LDBND_RS09085 or WP_013440145.1 or LDBND_RS09115

132. Lysophospholipase L1 (2-acylglycerophosphoglycerol, n-C14:0), EC 3.1.1.5
   1-Acyl-sn-glycero-3-phosphoglycerol (n-C14:0) + H2O -> Glycerophosphoglycerol + H+ + tetradecanoate (n-C14:0)  (cytoplasm)
   Genes: LDBND_RS00490

133. Lysophospholipase L1 (2-acylglycerophosphoglycerol, n-C14:1), EC 3.1.1.5
   1-Acyl-sn-glycero-3-phosphoglycerol (n-C14:1) + H2O -> Glycerophosphoglycerol + H+ + tetradecenoate (n-C14:1)  (cytoplasm)
   Genes: LDBND_RS00490

134. Lysophospholipase L1 (2-acylglycerophosphoglycerol, n-C16:0), EC 3.1.1.5
   1-Acyl-sn-glycero-3-phosphoglycerol (n-C16:0) + H2O -> Glycerophosphoglycerol + H+ + Hexadecanoate (n-C16:0)  (cytoplasm)
   Genes: LDBND_RS00490

135. Lysophospholipase L1 (2-acylglycerophosphoglycerol, n-C16:1), EC 3.1.1.5
   1-Acyl-sn-glycero-3-phosphoglycerol (n-C16:1) + H2O -> Glycerophosphoglycerol + H+ + Hexadecenoate (n-C16:1)  (cytoplasm)
   Genes: LDBND_RS00490

136. Lysophospholipase L1 (2-acylglycerophosphoglycerol, n-C18:0), EC 3.1.1.5
   1-Acyl-sn-glycero-3-phosphoglycerol (n-C18:0) + H2O -> Glycerophosphoglycerol + H+ + octadecanoate (n-C18:0)  (cytoplasm)
   Genes: LDBND_RS00490

137. Lysophospholipase L1 (2-acylglycerophosphoglycerol, n-C18:1), EC 3.1.1.5
   1-Acyl-sn-glycero-3-phosphoglycerol (n-C18:1) + H2O -> Glycerophosphoglycerol + H+ + octadecenoate (n-C18:1)  (cytoplasm)
   Genes: LDBND_RS00490

138. Lysophospholipase L2 (2-acylglycerophosphotidate, n-C12:0), EC 3.1.1.5
   2-dodecanoyl-sn-glycerol 3-phosphate + H2O -> laurate + Glycerol 3-phosphate + 2 H+  (cytoplasm)
   Genes: LDBND_RS00490

139. Lysophospholipase L2 (2-acylglycerophosphotidate, n-C14:0), EC 3.1.1.5
   2-tetradecanoyl-sn-glycerol 3-phosphate + H2O -> Glycerol 3-phosphate + 2 H+ + tetradecanoate (n-C14:0)  (cytoplasm)
   Genes: LDBND_RS00490

140. Lysophospholipase L2 (2-acylglycerophosphotidate, n-C14:1), EC 3.1.1.5
   2-tetradec-7-enoyl-sn-glycerol 3-phosphate + H2O -> Glycerol 3-phosphate + 2 H+ + tetradecenoate (n-C14:1)  (cytoplasm)
   Genes: LDBND_RS00490

141. Lysophospholipase L2 (2-acylglycerophosphotidate, n-C16:0), EC 3.1.1.5
   2-hexadecanoyl-sn-glycerol 3-phosphate + H2O -> Glycerol 3-phosphate + 2 H+ + Hexadecanoate (n-C16:0)  (cytoplasm)
   Genes: LDBND_RS00490

142. Lysophospholipase L2 (2-acylglycerophosphotidate, n-C16:1), EC 3.1.1.5
   2-hexadec-9-enoyl-sn-glycerol 3-phosphate + H2O -> Glycerol 3-phosphate + 2 H+ + Hexadecenoate (n-C16:1)  (cytoplasm)
   Genes: LDBND_RS00490

143. Lysophospholipase L2 (2-acylglycerophosphotidate, n-C18:0), EC 3.1.1.5
   2-octadecanoyl-sn-glycerol 3-phosphate + H2O -> Glycerol 3-phosphate + 2 H+ + octadecanoate (n-C18:0)  (cytoplasm)
   Genes: LDBND_RS00490

144. Lysophospholipase L2 (2-acylglycerophosphotidate, n-C18:1), EC 3.1.1.5
   2-octadec-11-enoyl-sn-glycerol 3-phosphate + H2O -> Glycerol 3-phosphate + 2 H+ + octadecenoate (n-C18:1)  (cytoplasm)
   Genes: LDBND_RS00490

145. Lysophospholipase L2 (2-acylglycerophosphoethanolamine, n-C12:0), EC 3.1.1.5
   2-Acyl-sn-glycero-3-phosphoethanolamine (n-C12:0) + H2O -> laurate + sn-Glycero-3-phosphoethanolamine + H+  (cytoplasm)
   Genes: LDBND_RS00490

146. Lysophospholipase L2 (2-acylglycerophosphoethanolamine, n-C14:0), EC 3.1.1.5
   2-Acyl-sn-glycero-3-phosphoethanolamine (n-C14:0) + H2O -> sn-Glycero-3-phosphoethanolamine + H+ + tetradecanoate (n-C14:0)  (cytoplasm)
   Genes: LDBND_RS00490

147. Lysophospholipase L2 (2-acylglycerophosphoethanolamine, n-C14:1), EC 3.1.1.5
   2-Acyl-sn-glycero-3-phosphoethanolamine (n-C14:1) + H2O -> sn-Glycero-3-phosphoethanolamine + H+ + tetradecenoate (n-C14:1)  (cytoplasm)
   Genes: LDBND_RS00490

148. Lysophospholipase L2 (2-acylglycerophosphoethanolamine, n-C16:0), EC 3.1.1.5
   2-Acyl-sn-glycero-3-phosphoethanolamine (n-C16:0) + H2O -> sn-Glycero-3-phosphoethanolamine + H+ + Hexadecanoate (n-C16:0)  (cytoplasm)
   Genes: LDBND_RS00490

149. Lysophospholipase L2 (2-acylglycerophosphoethanolamine, n-C16:1), EC 3.1.1.5
   2-Acyl-sn-glycero-3-phosphoethanolamine (n-C16:1) + H2O -> sn-Glycero-3-phosphoethanolamine + H+ + Hexadecenoate (n-C16:1)  (cytoplasm)
   Genes: LDBND_RS00490

150. Lysophospholipase L2 (2-acylglycerophosphoethanolamine, n-C18:0), EC 3.1.1.5
   2-Acyl-sn-glycero-3-phosphoethanolamine (n-C18:0) + H2O -> sn-Glycero-3-phosphoethanolamine + H+ + octadecanoate (n-C18:0)  (cytoplasm)
   Genes: LDBND_RS00490

151. Lysophospholipase L2 (2-acylglycerophosphoethanolamine, n-C18:1), EC 3.1.1.5
   2-Acyl-sn-glycero-3-phosphoethanolamine (n-C18:1) + H2O -> sn-Glycero-3-phosphoethanolamine + H+ + octadecenoate (n-C18:1)  (cytoplasm)
   Genes: LDBND_RS00490

152. Lysophospholipase L2 (2-acylglycerophosphoglycerol, n-C12:0), EC 3.1.1.5
   2-Acyl-sn-glycero-3-phosphoglycerol (n-C12:0) + H2O -> laurate + Glycerophosphoglycerol + H+  (cytoplasm)
   Genes: LDBND_RS00490

153. Lysophospholipase L2 (2-acylglycerophosphoglycerol, n-C14:0), EC 3.1.1.5
   2-Acyl-sn-glycero-3-phosphoglycerol (n-C14:0) + H2O -> Glycerophosphoglycerol + H+ + tetradecanoate (n-C14:0)  (cytoplasm)
   Genes: LDBND_RS00490

154. Lysophospholipase L2 (2-acylglycerophosphoglycerol, n-C14:1), EC 3.1.1.5
   2-Acyl-sn-glycero-3-phosphoglycerol (n-C14:1) + H2O -> Glycerophosphoglycerol + H+ + tetradecenoate (n-C14:1)  (cytoplasm)
   Genes: LDBND_RS00490

155. Lysophospholipase L2 (2-acylglycerophosphoglycerol, n-C16:0), EC 3.1.1.5
   2-Acyl-sn-glycero-3-phosphoglycerol (n-C16:0) + H2O -> Glycerophosphoglycerol + H+ + Hexadecanoate (n-C16:0)  (cytoplasm)
   Genes: LDBND_RS00490

156. Lysophospholipase L2 (2-acylglycerophosphoglycerol, n-C16:1), EC 3.1.1.5
   2-Acyl-sn-glycero-3-phosphoglycerol (n-C16:1) + H2O -> Glycerophosphoglycerol + H+ + Hexadecenoate (n-C16:1)  (cytoplasm)
   Genes: LDBND_RS00490

157. Lysophospholipase L2 (2-acylglycerophosphoglycerol, n-C18:0), EC 3.1.1.5
   2-Acyl-sn-glycero-3-phosphoglycerol (n-C18:0) + H2O -> Glycerophosphoglycerol + H+ + octadecanoate (n-C18:0)  (cytoplasm)
   Genes: LDBND_RS00490

158. Lysophospholipase L2 (2-acylglycerophosphoglycerol, n-C18:1), EC 3.1.1.5
   2-Acyl-sn-glycero-3-phosphoglycerol (n-C18:1) + H2O -> Glycerophosphoglycerol + H+ + octadecenoate (n-C18:1)  (cytoplasm)
   Genes: LDBND_RS00490

159. CTP:N-methylethanolamine-phosphate cytidylyltransferase
   N-methylethanolaminium phosphate(1-) + CTP + H+ <-> CDP-N-methylethanolamine + Diphosphate  (cytoplasm)
   Genes: LDBND_RS09180

160. Phosphoethanolamine Cytidyltransferase, EC 2.7.7.14
   CTP + O-phosphonatoethanaminium(1-) + H+ -> CDP-ethanolamine(1-) + Diphosphate  (cytoplasm)
   Genes: LDBND_RS07155

161. Alkyl Acylglycerol Phosphoethanolamine Transferase
   1-alkyl 2-acylglycerol + CDP-ethanolamine(1-) + H+ -> 1-alkyl 2-acylglycerol 3-phosphoethanolamine + CMP + H2O  (cytoplasm)
   Genes: WP_013439335.1 or LDBND_RS03340